One subsystem of Pseudomonas_fluorescens_SBW25_SEED_model (auz107/DS_Lab), a genome-scale metabolic model of Pseudomonas fluorescens: 26 reactions and 54 genes.
The model file names no subsystems; reactions are grouped by the subsystem or pathway that their identifiers have in BiGG, VMH, KEGG or MetaCyc, so a group may be only a fragment of its pathway.

1. Sarcosine:oxygen oxidoreductase (demethylating), EC 1.5.3.1
   H2O + Sarcosine + O2 -> Formaldehyde + H2O2 + Glycine  (cytosol_0)
   Genes: (kb|g.392.peg.1821 or kb|g.392.peg.5102 or kb|g.392.peg.1280) and (kb|g.392.peg.5802 or kb|g.392.peg.1140)

2. L-Threonine acetaldehyde-lyase, EC 4.1.2.5
   L-Threonine <-> Acetaldehyde + Glycine  (cytosol_0)
   Genes: kb|g.392.peg.4212 or kb|g.392.peg.5252

3. glycine:lipoylprotein oxidoreductase (decarboxylating and, EC 1.4.4.2
   H+ + Lipoylprotein + Glycine -> CO2 + S-Aminomethyldihydrolipoylprotein  (cytosol_0)
   Genes: kb|g.392.peg.4539

4. S-aminomethyldihydrolipoylprotein:(6S)-tetrahydrofolate, EC 2.1.2.10
   Tetrahydrofolate + S-Aminomethyldihydrolipoylprotein -> NH3 + 5-10-Methylenetetrahydrofolate + Dihydrolipolprotein  (cytosol_0)
   Genes: (kb|g.392.peg.4328 or kb|g.392.peg.5295) and (kb|g.392.peg.5629 or kb|g.392.peg.4220)

5. 5,10-Methylenetetrahydrofolate:glycine hydroxymethyltransferase, EC 2.1.2.1
   H2O + 5-10-Methylenetetrahydrofolate + Glycine <-> Tetrahydrofolate + L-Serine  (cytosol_0)
   Genes: kb|g.392.peg.5908 or kb|g.392.peg.4345

6. L-Serine hydro-lyase (adding indoleglycerol-phosphate), EC 4.2.1.20
   Indoleglycerol phosphate + L-Serine -> L-Tryptophan + Glyceraldehyde3-phosphate + H2O  (cytosol_0)
   Genes: kb|g.392.peg.1850 and kb|g.392.peg.1216

7. L-serine ammonia-lyase, EC 4.3.1.17
   L-Serine -> Pyruvate + NH3  (cytosol_0)
   Genes: (kb|g.392.peg.5296 or kb|g.392.peg.127 or kb|g.392.peg.4695) and (kb|g.392.peg.5296 or kb|g.392.peg.127 or kb|g.392.peg.4695)

8. dihydrolipoylprotein:NAD+ oxidoreductase, EC 1.8.1.4
   NAD + Dihydrolipolprotein <-> H+ + NADH + Lipoylprotein  (cytosol_0)
   Genes: ((kb|g.392.peg.4328 or kb|g.392.peg.5295) and unknown genes or ((kb|g.392.peg.4328 or kb|g.392.peg.5295) and kb|g.392.peg.4539)

9. Aminoacetic acid:oxygen oxidoreductase (deaminating), EC 1.4.3.3
   H2O + O2 + Glycine -> NH3 + Glyoxalate + H2O2  (cytosol_0)
   Genes: kb|g.392.peg.57

10. L-Homoserine:NADP+ oxidoreductase, EC 1.1.1.3
   NADP + L-Homoserine <-> H+ + L-Aspartate4-semialdehyde + NADPH  (cytosol_0)
   Genes: kb|g.392.peg.4173 or kb|g.392.peg.1686

11. L-Homoserine:NAD+ oxidoreductase, EC 1.1.1.3
   NAD + L-Homoserine <-> H+ + L-Aspartate4-semialdehyde + NADH  (cytosol_0)
   Genes: kb|g.392.peg.4173 or kb|g.392.peg.1686

12. D-Glycerate:NADP+ 2-oxidoreductase, EC 1.1.1.29
   NAD + Glycerate <-> H+ + Hydroxypyruvate + NADH  (cytosol_0)
   Genes: kb|g.392.peg.343

13. D-Glycerate:NADP+ 2-oxidoreductase, EC 1.1.1.79
   NADP + Glycerate <-> H+ + Hydroxypyruvate + NADPH  (cytosol_0)
   Genes: kb|g.392.peg.343

14. L-Cystathionine Lysteine-lyase (deaminating), EC 4.4.1.1
   H2O + Cystathionine -> L-Cysteine + NH3 + 2-Oxobutyrate  (cytosol_0)
   Genes: kb|g.392.peg.2616

15. 3-Phosphoserine:2-oxoglutarate aminotransferase, EC 2.6.1.52
   phosphoserine + 2-Oxoglutarate <-> 3-Phosphonooxypyruvate + L-Glutamate  (cytosol_0)
   Genes: kb|g.392.peg.863

16. 3-Phospho-D-glycerate:NAD+ 2-oxidoreductase, EC 1.1.1.95
   NAD + 3-Phosphoglycerate <-> H+ + NADH + 3-Phosphonooxypyruvate  (cytosol_0)
   Genes: kb|g.392.peg.285 or kb|g.392.peg.2893 or kb|g.392.peg.5845 or kb|g.392.peg.2156 or kb|g.392.peg.153 or kb|g.392.peg.1035 or kb|g.392.peg.3509

17. ATP:L-homoserine O-phosphotransferase, EC 2.7.1.39
   ATP + L-Homoserine <-> O-Phospho-L-homoserine + ADP  (cytosol_0)
   Genes: kb|g.392.peg.2600 or kb|g.392.peg.4808

18. O-Phospho-L-homoserine phospho-lyase (adding water), EC 4.2.99.2
   H2O + O-Phospho-L-homoserine -> L-Threonine + H+ + Phosphate  (cytosol_0)
   Genes: kb|g.392.peg.1043 or kb|g.392.peg.4928 or kb|g.392.peg.4476 or kb|g.392.peg.1572

19. L-threonine ammonia-lyase, EC 4.3.1.19
   L-Threonine -> NH3 + 2-Oxobutyrate  (cytosol_0)
   Genes: kb|g.392.peg.5210 or kb|g.392.peg.2260

20. ATP:L-aspartate 4-phosphotransferase, EC 2.7.2.4
   H+ + ATP + L-Aspartate <-> 4-Phospho-L-aspartate + ADP  (cytosol_0)
   Genes: kb|g.392.peg.4457

21. L-Aspartate-4-semialdehyde:NADP+ oxidoreductase (phosphorylating), EC 1.2.1.11
   4-Phospho-L-aspartate + NADPH -> NADP + L-Aspartate4-semialdehyde + Phosphate  (cytosol_0)
   Genes: kb|g.392.peg.362 or kb|g.392.peg.3386 or kb|g.392.peg.3676

22. ATP:(R)-glycerate 3-phosphotransferase, EC 2.7.1.31
   ATP + Glycerate <-> 3-Phosphoglycerate + ADP  (cytosol_0)
   Genes: kb|g.392.peg.1253 or kb|g.392.peg.2143

23. L-O-Phosphoserine phosphohydrolase, EC 3.1.3.3
   phosphoserine + H2O -> H+ + Phosphate + L-Serine  (cytosol_0)
   Genes: kb|g.392.peg.5640 or kb|g.392.peg.5350 or kb|g.392.peg.5852 or kb|g.392.peg.1761 or kb|g.392.peg.4213

24. choline dehydrogenase, EC 1.1.1.1
   NAD + Choline <-> H+ + NADH + Betaine aldehyde  (cytosol_0)
   Genes: kb|g.392.peg.1897 or kb|g.392.peg.5104

25. p-cumic alcohol:NAD+ oxidoreductase, EC 1.2.1.8
   H2O + NAD + Betaine aldehyde -> 2 H+ + BET + NADH  (cytosol_0)
   Genes: kb|g.392.peg.5952

26. p-Cumic alcohol:NADP+ oxidoreductase, EC 1.2.1.8
   NADP + H2O + Betaine aldehyde -> 2 H+ + BET + NADPH  (cytosol_0)
   Genes: kb|g.392.peg.5952

Genes: kb|g.392.peg.4212, kb|g.392.peg.5252, kb|g.392.peg.1821, kb|g.392.peg.5102, kb|g.392.peg.1280, kb|g.392.peg.5802, kb|g.392.peg.1140, kb|g.392.peg.4173, kb|g.392.peg.1686, kb|g.392.peg.343, kb|g.392.peg.285, kb|g.392.peg.2893, kb|g.392.peg.5845, kb|g.392.peg.2156, kb|g.392.peg.153, kb|g.392.peg.1035, kb|g.392.peg.3509, kb|g.392.peg.5210, kb|g.392.peg.2260, kb|g.392.peg.4539, kb|g.392.peg.1043, kb|g.392.peg.4928, kb|g.392.peg.4476, kb|g.392.peg.1572, kb|g.392.peg.1850, kb|g.392.peg.1216, kb|g.392.peg.5952, kb|g.392.peg.57, kb|g.392.peg.2616, kb|g.392.peg.863, kb|g.392.peg.2600, kb|g.392.peg.4808, kb|g.392.peg.5908, kb|g.392.peg.4345, kb|g.392.peg.5296, kb|g.392.peg.127, kb|g.392.peg.4695, kb|g.392.peg.4457, kb|g.392.peg.4328, kb|g.392.peg.5295, kb|g.392.peg.5629, kb|g.392.peg.4220, kb|g.392.peg.1253, kb|g.392.peg.2143, kb|g.392.peg.362, kb|g.392.peg.3386, kb|g.392.peg.3676, kb|g.392.peg.5640, kb|g.392.peg.5350, kb|g.392.peg.5852, kb|g.392.peg.1761, kb|g.392.peg.4213, kb|g.392.peg.1897, kb|g.392.peg.5104

Subsystem: Glycine, serine and threonine metabolism